Methane metabolism in Escherichia coli KTE192
Subsystem of AGORA2 Escherichia coli KTE192, a genome-scale metabolic model of Escherichia coli KTE192, version 2.01. It holds 5 reactions and 8 genes.

- D-arabino-6-Phospho-hex-3-ulose <-> D-Fructose 6-phosphate in the cytosol. 6-phospho-3-hexuloisomerase (EC 5.3.1.27), encoded by (WP_001608395.1 or A13U_RS09920 or WP_000339041.1) or (WP_001149592.1 or A13U_RS02235).
- alpha,beta-Dihydroxyethyl-ThDP + formaldehyde <-> glycerone + H+ + Thiamine diphosphate in the cytosol. alpha,beta-Dihydroxyethyl-TPP:formaldehyde glycolaldehydetransferase, encoded by WP_000006816.1.
- formaldehyde + D-xylulose 5-phosphate(2-) <-> glycerone + Glyceraldehyde 3-phosphate in the cytosol. D-Xylulose-5-phosphate:formaldehyde glycolaldehydetransferase, encoded by WP_000006816.1.
- hydroxymethylglutathione + NAD+ <-> S-formylglutathionate(1-) + H+ + NADH in the cytosol. formaldehyde dehydrogenase (EC 1.1.1, 1.1.1.284), encoded by WP_000842109.1 or A13U_RS17575.
- S-(hydroxymethyl)glutathione(1-) + NADP+ <-> S-formylglutathionate(1-) + H+ + NADPH in the cytosol. S-(hydroxymethyl)glutathione:NADP+ oxidoreductase (EC 1.1.1.284), encoded by A13U_RS17575 or WP_000842109.1.

Genes: WP_001608395.1, A13U_RS09920, WP_000339041.1, WP_001149592.1, A13U_RS02235, WP_000006816.1, WP_000842109.1, A13U_RS17575